Valine, leucine, and isoleucine metabolism in Escherichia coli (genome 562.11479)
Subsystem of BiGGr 562_11479, a genome-scale metabolic model of Escherichia coli (genome 562.11479). It holds 16 reactions and 16 genes.
The model file names no subsystems; reactions are grouped by the subsystem or pathway that their identifiers have in BiGG, VMH, KEGG or MetaCyc, so a group may be only a fragment of its pathway.

1. 3-isopropylmalate dehydrogenase, EC 1.1.1.85
   (2R,3S)-3-isopropylmalate(2-) + NAD(1-) => (2S)-2-isopropyl-3-oxosuccinate(2-) + hydron + NADH(2-)  (cytosol)
   Genes: FHEAKKOM_01359 or FHEAKKOM_04610

2. 2-Oxo-4-methyl-3-carboxypentanoate decarboxylation, EC 1.1.1.85
   (2S)-2-isopropyl-3-oxosuccinate(2-) + hydron => 4-methyl-2-oxopentanoate + CO2  (cytosol)
   Genes: none (spontaneous)

3. leucine transaminase (irreversible), EC 2.6.1.42, 2.6.1.6, 2.6.1.67
   4-methyl-2-oxopentanoate + L-glutamate(1-) => 2-oxoglutarate(2-) + L-leucine zwitterion  (cytosol)
   Genes: FHEAKKOM_02262 or FHEAKKOM_01902

4. isoleucine transaminase, EC 2.6.1.42
   2-oxoglutarate(2-) + L-isoleucine zwitterion <=> (S)-3-methyl-2-oxovalerate + L-glutamate(1-)  (cytosol)
   Genes: FHEAKKOM_02262

5. valine transaminase, EC 2.6.1.42, 2.6.1.6
   2-oxoglutarate(2-) + L-valine zwitterion <=> 3-methyl-2-oxobutanoate + L-glutamate(1-)  (cytosol)
   Genes: FHEAKKOM_02262

6. 2-isopropylmalate synthase, EC 2.3.3.13
   3-methyl-2-oxobutanoate + acetyl-CoA(4-) + H2O => (2S)-2-isopropylmalate(2-) + coenzyme A(4-) + hydron  (cytosol)
   Genes: FHEAKKOM_01358

7. 2-isopropylmalate hydratase, EC 4.2.1.33
   2-isopropylmaleate(2-) + H2O <=> (2S)-2-isopropylmalate(2-)  (cytosol)
   Genes: FHEAKKOM_01361 and FHEAKKOM_01360

8. 2-aceto-2-hydroxybutanoate synthase, EC 2.2.1.6
   2-oxobutanoate + hydron + pyruvate => (S)-2-acetyl-2-hydroxybutanoate + CO2  (cytosol)
   Genes: (FHEAKKOM_02387 and FHEAKKOM_02386) or (FHEAKKOM_01356 and FHEAKKOM_01355)

9. ketol-acid reductoisomerase (2-Acetolactate), EC 1.1.1.86
   (S)-2-acetyl-2-hydroxybutanoate + hydron + NADPH(4-) <=> (2R,3R)-2,3-dihydroxy-3-methylpentanoate + NADP(3-)  (cytosol)
   Genes: FHEAKKOM_02258

10. Dihydroxy-acid dehydratase (2,3-dihydroxy-3-methylpentanoate), EC 4.2.1.9
   (2R,3R)-2,3-dihydroxy-3-methylpentanoate => (S)-3-methyl-2-oxovalerate + H2O  (cytosol)
   Genes: FHEAKKOM_02261

11. ketol-acid reductoisomerase (2,3-dihydroxy-3-methylbutanoate), EC 1.1.1.383, 1.1.1.86
   (R)-2,3-dihydroxy-3-methylbutanoate + NADP(3-) <=> (2S)-2-hydroxy-2-methyl-3-oxobutanoate + hydron + NADPH(4-)  (cytosol)
   Genes: FHEAKKOM_02258

12. acetolactate synthase, EC 2.2.1.6
   hydron + 2 pyruvate => (2S)-2-hydroxy-2-methyl-3-oxobutanoate + CO2  (cytosol)
   Genes: (FHEAKKOM_01356 and FHEAKKOM_01355) or (FHEAKKOM_02387 and FHEAKKOM_02386)

13. Valine-pyruvate aminotransferase, EC 2.6.1.66
   3-methyl-2-oxobutanoate + L-alanine <=> pyruvate + L-valine zwitterion  (cytosol)
   Genes: FHEAKKOM_02494

14. dihydroxy-acid dehydratase (2,3-dihydroxy-3-methylbutanoate), EC 4.2.1.9
   (R)-2,3-dihydroxy-3-methylbutanoate => 3-methyl-2-oxobutanoate + H2O  (cytosol)
   Genes: FHEAKKOM_02261

15. 3-isopropylmalate dehydratase, EC 4.2.1.33
   (2R,3S)-3-isopropylmalate(2-) <=> 2-isopropylmaleate(2-) + H2O  (cytosol)
   Genes: FHEAKKOM_01361 and FHEAKKOM_01360

16. L-threonine deaminase, EC 4.3.1.19
   L-threonine zwitterion => 2-oxobutanoate + ammonium  (cytosol)
   Genes: FHEAKKOM_02260 or FHEAKKOM_02940

Genes: FHEAKKOM_02262, FHEAKKOM_01361, FHEAKKOM_01360, FHEAKKOM_02387, FHEAKKOM_02386, FHEAKKOM_01356, FHEAKKOM_01355, FHEAKKOM_02261, FHEAKKOM_01902, FHEAKKOM_01359, FHEAKKOM_04610, FHEAKKOM_02258, FHEAKKOM_01358, FHEAKKOM_02260, FHEAKKOM_02940, FHEAKKOM_02494